One subsystem of AGORA2 Cutibacterium acnes HL005PA1, a genome-scale metabolic model of Cutibacterium acnes HL005PA1, version 2.01: 28 reactions and 29 genes.

1. Cobinamide adenyltransferase, EC 2.5.1.17
   ATP + Cobinamide + H+ ⇌ Adenosyl cobinamide + triphosphate(5-)  (cytosol)
   Genes: HMPREF9594_RS10405
   MetaNetX MNXR81868

2. Adenosyl cobinamide kinase, EC 2.7.1.156
   Adenosyl cobinamide + ATP → Adenosyl cobinamide phosphate + ADP + H+  (cytosol)
   Genes: HMPREF9594_RS08060 or HMPREF9594_RS08070 or WP_002522458.1
   MetaNetX MNXR81559

3. Adenosyl cobinamide phosphate guanyltransferase, EC 2.7.1.156
   Adenosyl cobinamide phosphate + GTP + H+ → Adenosine-GDP-cobinamide + Diphosphate  (cytosol)
   Genes: 765096.3.223_35.peg
   MetaNetX MNXR356

4. Adenosylcobalamin 5-phosphate synthase, EC 3.1.3.73
   Adenosine-GDP-cobinamide + N1-(alpha-D-ribosyl)-5,6-dimethylbenzimidazole → Adenosylcobalamin + GMP + H+  (cytosol)
   Genes: 765096.3.222_37.peg
   MetaNetX MNXR81563

5. Adenosyl cobinamide kinase (GTP), EC 2.7.1.156
   Adenosyl cobinamide + GTP → Adenosyl cobinamide phosphate + GDP + H+  (cytosol)
   Genes: HMPREF9594_RS08060 or HMPREF9594_RS08070 or WP_002522458.1
   MetaNetX MNXR85460

6. precorrin-3B C17-methyltransferase, EC 2.1.1.131
   S-Adenosyl-L-methionine + cobalt-precorrin 3 → S-Adenosyl-L-homocysteine + cobalt-precorrin 4  (cytosol)
   Genes: 765096.3.242_9.peg
   MetaNetX MNXR68567

7. S adenosyl L methionine precorrin 1 C methyltransferase
   S-Adenosyl-L-methionine + Precorrin 1 ⇌ S-Adenosyl-L-homocysteine + dihydrosirohydrochlorin  (cytosol)
   Genes: HMPREF9594_RS10340 or HMPREF9594_RS10415 or HMPREF9594_RS09905
   MetaNetX MNXR6043

8. S adenosyl L methionine uroporphyrinogen III C methyltransferase
   S-Adenosyl-L-methionine + Uroporphyrinogen III ⇌ S-Adenosyl-L-homocysteine + H+ + Precorrin 1  (cytosol)
   Genes: HMPREF9594_RS09905 or HMPREF9594_RS10415 or HMPREF9594_RS10340
   MetaNetX MNXR5475

9. precorrin-2 C20-methyltransferase, EC 2.1.1.130
   S-Adenosyl-L-methionine + dihydrosirohydrochlorin → S-Adenosyl-L-homocysteine + H+ + Precorrin 3 A  (cytosol)
   Genes: 765096.3.244.peg
   MetaNetX MNXR4115

10. sirohydrochlorin dehydrogenase (NAD), EC 1.3.1.76, 2.1.1.107
   dihydrosirohydrochlorin + NAD+ → H+ + NADH + sirohydrochlorin  (cytosol)
   Genes: 765096.3.225_2.peg or 765096.3.241_1_2.peg or 765096.3.241_1_2.peg or 765096.3.335_2.peg
   MetaNetX MNXR69898

11. sirohydrochlorin ferrochelatase, EC 2.1.1.107, 1.3.1.76, 4.99.1.4
   Fe2+ + sirohydrochlorin → 3 H+ + Siroheme  (cytosol)
   MetaNetX MNXR69900

12. precorrin-6A reductase, EC 1.3.1.54
   cobalt-precorrin 6 + H+ + NADPH → cobalt-dihydro-precorrin 6 + NADP+  (cytosol)
   Genes: 765096.3.224_15.peg
   MetaNetX MNXR82030

13. precorrin-6Y C5,15-methyltransferase (decarboxylating), EC 2.1.1.132
   2 S-Adenosyl-L-methionine + cobalt-dihydro-precorrin 6 → 2 S-Adenosyl-L-homocysteine + CO2 + cobalt-precorrin 8 + H+  (cytosol)
   Genes: 765096.3.228_21.peg
   MetaNetX MNXR71639

14. precorrin-8X methylmutase, EC 5.4.1.2
   cobalt-precorrin 8 ⇌ Cobyrinate  (cytosol)
   Genes: 765096.3.234_24.peg
   MetaNetX MNXR82041

15. Cob(II)yrinate a,c-diamide synthase (glutamine-hydrolysing), EC 6.3.1.-
   2 ATP + Cobyrinate + 2 L-glutamine + H2O → 2 ADP + Cob(II)yrinate a,c diamide + 2 L-glutamate + H+ + Diphosphate  (cytosol)
   Genes: 765096.3.226_27.peg
   MetaNetX MNXR82083

16. cob(II)yrinic acid a,c-diamide reductase, EC 1.16.8.1
   2 Cob(II)yrinate a,c diamide + NADH → 2 Cob(I)yrinate a,c diamide + H+ + NAD+  (cytosol)
   Genes: HMPREF9594_RS01860
   MetaNetX MNXR71302

17. cob(I)yrinic acid a,c-diamide adenosyltransferase, EC 2.5.1.17
   ATP + Cob(I)yrinate a,c diamide + H+ → Adenosyl cobyrinate diamide + triphosphate(5-)  (cytosol)
   Genes: 765096.3.1774_31.peg or 765096.3.227_31.peg
   MetaNetX MNXR82082

18. adenosylcobyric acid synthase (glutamine-hydrolysing), EC 6.3.5.10
   Adenosyl cobyrinate diamide + 4 ATP + 4 L-glutamine + 4 H2O → adenosyl-cobyric acid + 4 ADP + 4 L-glutamate + 4 H+ + 4 phosphate  (cytosol)
   Genes: 765096.3.245.peg
   MetaNetX MNXR81554

19. adenosylcobinamide-phosphate synthase, EC 6.3.1.10
   adenosyl-cobyric acid + D-1-Aminopropan-2-ol O-phosphate + ATP → Adenosyl cobinamide phosphate + ADP + H+ + phosphate  (cytosol)
   Genes: 765096.3.246_33.peg
   MetaNetX MNXR469

20. Oxygen Independent coproporphyrinogen-III oxidase, EC 1.3.99.22
   2 S-Adenosyl-L-methionine + Coproporphyrinogen III → 2 CO2 + 2 5-Deoxyadenosine + 2 L-methionine + Protoporphyrinogen IX  (cytosol)
   MetaNetX MNXR1273

21. precorrin-3B C17-methyltransferase, EC 2.1.1.131
   S-Adenosyl-L-methionine + Precorrin 3B → S-Adenosyl-L-homocysteine + 3 H+ + Precorrin 4  (cytosol)
   Genes: 765096.3.242_9.peg
   MetaNetX MNXR4114

22. precorrin-4 C11-methyltransferase, EC 2.1.1.133
   S-Adenosyl-L-methionine + Precorrin 4 → S-Adenosyl-L-homocysteine + H+ + Precorrin 5  (cytosol)
   Genes: 765096.3.243.peg
   MetaNetX MNXR4113

23. Precorrin 5 <=> Precorrin 6X, EC 2.1.1.152
   S-Adenosyl-L-methionine + H2O + Precorrin 5 → Acetate + S-Adenosyl-L-homocysteine + H+ + Precorrin 6A  (cytosol)
   Genes: 765096.3.856.peg
   MetaNetX MNXR4564

24. precorrin-6A reductase, EC 1.3.1.54
   H+ + NADPH + Precorrin 6A → NADP+ + Precorrin 6B  (cytosol)
   Genes: 765096.3.224_15.peg
   MetaNetX MNXR83575

25. precorrin-8X methylmutase, EC 5.4.1.2
   H+ + Precorrin 8 → Hydrogenobyrinate  (cytosol)
   Genes: 765096.3.234_24.peg
   MetaNetX MNXR83577

26. Hydrogenobyrinate  <=> Hydrogenobyrinate a,c diamide, EC 6.3.5.9, 6.3.5.11
   2 ATP + 2 L-glutamine + H2O + Hydrogenobyrinate → 2 ADP + 2 L-glutamate + H+ + Hydrogenobyrinate a,c diamide + Diphosphate  (cytosol)
   Genes: 765096.3.226_27.peg
   MetaNetX MNXR69835

27. cobaltochelatase, EC 6.6.1.2
   ATP + Co2+ + H2O + Hydrogenobyrinate a,c diamide → ADP + Cob(II)yrinate a,c diamide + 3 H+ + phosphate  (cytosol)
   Genes: 765096.3.2222_48_47.peg or 765096.3.2222_48_47.peg or 765096.3.2223_48_47.peg or 765096.3.2223_48_47.peg or 765096.3.597_48_47.peg or 765096.3.597_48_47.peg or 765096.3.598_48.peg
   MetaNetX MNXR82024

28. alpha-ribazole 5-phosphate phosphatase, EC 3.1.3.-
   N1-(5-Phospho-alpha-D-ribosyl)-5,6-dimethylbenzimidazole + H2O → phosphate + N1-(alpha-D-ribosyl)-5,6-dimethylbenzimidazole  (cytosol)
   MetaNetX MNXR4671

Genes: 765096.3.223_35.peg, 765096.3.246_33.peg, 765096.3.245.peg, HMPREF9594_RS08060, HMPREF9594_RS08070, WP_002522458.1, 765096.3.222_37.peg, HMPREF9594_RS10405, 765096.3.2222_48_47.peg, 765096.3.2223_48_47.peg, 765096.3.597_48_47.peg, 765096.3.598_48.peg, 765096.3.242_9.peg, 765096.3.228_21.peg, 765096.3.224_15.peg, 765096.3.234_24.peg, 765096.3.1774_31.peg, 765096.3.227_31.peg, HMPREF9594_RS01860, 765096.3.226_27.peg, HMPREF9594_RS10340, HMPREF9594_RS10415, HMPREF9594_RS09905, 765096.3.243.peg, 765096.3.244.peg, 765096.3.856.peg, 765096.3.225_2.peg, 765096.3.241_1_2.peg, 765096.3.335_2.peg

Subsystem: Vitamin B12 metabolism